Galactose metabolism in Fusobacterium nucleatum subsp. nucleatum ATCC 23726
Subsystem of 525283.9 (emmamglass/PATHGENN), a genome-scale metabolic model of Fusobacterium nucleatum subsp. nucleatum ATCC 23726. It holds 11 reactions and 7 genes.
The model file names no subsystems; reactions are grouped by the subsystem or pathway that their identifiers have in BiGG, VMH, KEGG or MetaCyc, so a group may be only a fragment of its pathway.
Gene identifiers with a prefix, such as fnu:FN2109, appear to be sequence matches in KEGG and can belong to other species.

1. 4-epimerase, EC 5.1.3.2
   UDP-glucose <-> UDP-galactose  (cytosol)
   Genes: fnu:FN2109 or fnu:FN0378

2. UDPglucose:alpha-D-galactose-1-phosphate uridylyltransferase, EC 2.7.7.12
   D-Galactose 1-phosphate + UDP-glucose <-> UDP-galactose + Glucose-1-phosphate  (cytosol)
   Genes: fnu:FN2108

3. Stachyose Fructohydrolase, EC 3.2.1.26
   Stachyose + H2O <-> Manninotriose + D-Fructose  (cytosol)
   Genes: fhw:RN87_09490

4. Sucrose Alpha-Glucohydrolase, EC 3.2.1.10, 3.2.1.20, 3.2.1.26
   H2O + Sucrose <-> D-Fructose + ALPHA-D-GLUCOSE  (cytosol)
   Genes: fhw:RN87_09490

5. Raffinose Fructohydrolase, EC 3.2.1.26
   Melitose + H2O <-> Melibiose + D-Fructose  (cytosol)
   Genes: fhw:RN87_09490

6. ATP:D-galactose 1-phosphotransferase, EC 2.7.1.6
   Galactose + ATP <-> ADP + H+ + D-Galactose 1-phosphate  (cytosol)
   Genes: fnu:FN2107

7. Protein-N(pai)-phosphohistidine:N-Acetyl-D-galactosamine N(pai)-phosphotransferase, EC 2.7.1.69
   N-Acetyl-beta-D-galactosamine + Protein N-pros-phosphohistidine <-> N-Acetyl-D-galactosamine 6-phosphate + Protein histidine  (cytosol)
   Genes: cbut:ATN24_03465

8. CTP:D-Tagatose 6-phosphate 1-phosphotransferase, EC 2.7.1.11
   D-Tagatose 6-phosphate + CTP <-> D-Tagatose 1,6-biphosphate + H+ + CDP  (cytosol)
   Genes: fnu:FN0410

9. ITP:D-Tagatose 6-phosphate 1-phosphotransferase, EC 2.7.1.11
   ITP + D-Tagatose 6-phosphate <-> IDP + H+ + D-Tagatose 1,6-biphosphate  (cytosol)
   Genes: fnu:FN0410

10. UTP:D-Tagatose 6-phosphate 1-phosphotransferase, EC 2.7.1.11
   UTP + D-Tagatose 6-phosphate <-> UDP + H+ + D-Tagatose 1,6-biphosphate  (cytosol)
   Genes: fnu:FN0410

11. ATP:D-tagatose-6-phosphate 1-phosphotransferase, EC 2.7.1.11, 2.7.1.144, 2.7.1.56
   ATP + D-Tagatose 6-phosphate <-> ADP + H+ + D-Tagatose 1,6-biphosphate  (cytosol)
   Genes: fnu:FN0410